Model Exported from COBRA Toolbox (hongzhonglu/yeast_GEM_multi_omics_analysis): Transport [c, e]
Organism: Saccharomyces cerevisiae S288C
216 reactions and 98 genes.

1. ATPase, cytosolic (r_0227)
   ATP + H2O => ADP + H+ + phosphate  (cytoplasm)
   Genes: (PMP1 [YCR024C-A] and PMP2 [YEL017C-A] and PMA1 [YGL008C]) or (PMP1 [YCR024C-A] and PMP2 [YEL017C-A] and PMA2 [YPL036W]) or YND1 [YER005W]

2. (R,R)-butanediol transport (r_1097)
   (R,R)-2,3-butanediol (s_0035) <=> (R,R)-2,3-butanediol (s_0036)  (cytoplasm)

3. 2-methylbutyl transport (r_1098)
   2-methylbutyl acetate (s_0172) => 2-methylbutyl acetate (s_0173)  (cytoplasm)

4. 4-aminobutyrate transport (r_1101)
   gamma-aminobutyrate (s_0736) + H+ (s_0796) => gamma-aminobutyrate (s_0734) + H+ (s_0794)  (cytoplasm)
   Genes: UGA4 [YDL210W] or PUT4 [YOR348C]

5. 5-aminolevulinate transport (r_1102)
   5-aminolevulinate (s_0316) + H+ (s_0796) => 5-aminolevulinate (s_0315) + H+ (s_0794)  (cytoplasm)
   Genes: UGA4 [YDL210W]

6. 5-formyltetrahydrofolic acid transport (r_1103)
   5-formyltetrahydrofolic acid (s_0320) <=> 5-formyltetrahydrofolic acid (s_0319)  (cytoplasm)

7. acetic ester transport (r_1107)
   ethyl acetate (s_0685) => ethyl acetate (s_0686)  (cytoplasm)

8. adenine transport (r_1108)
   adenine (s_0384) + H+ (s_0796) => adenine (s_0383) + H+ (s_0794)  (cytoplasm)
   Genes: FCY2 [YER056C] or FCY21 [YER060W] or FCY22 [YER060W-A]

9. adenosine transport (r_1109)
   adenosine (s_0387) + H+ (s_0796) => adenosine (s_0386) + H+ (s_0794)  (cytoplasm)
   Genes: FUN26 [YAL022C]

10. ammonia transport (r_1115)
   ammonium (s_0420) <=> ammonium (s_0419)  (cytoplasm)
   Genes: ATO3 [YDR384C] or MEP1 [YGR121C] or MEP2 [YNL142W] or MEP3 [YPR138C]

11. biotin uptake (r_1119)
   biotin (s_0452) + H+ (s_0796) => biotin (s_0451) + H+ (s_0794)  (cytoplasm)
   Genes: VHT1 [YGR065C]

12. cytidine transport (r_1132)
   cytidine (s_0544) + H+ (s_0796) => cytidine (s_0543) + H+ (s_0794)  (cytoplasm)
   Genes: FUN26 [YAL022C]

13. cytosine transport (r_1133)
   cytosine (s_0546) + H+ (s_0796) => cytosine (s_0545) + H+ (s_0794)  (cytoplasm)
   Genes: FCY2 [YER056C] or FCY21 [YER060W] or FCY22 [YER060W-A] or TPN1 [YGL186C]

14. D-fructose transport (r_1134)
   D-fructose (s_0554) => D-fructose (s_0553)  (cytoplasm)
   Genes: HXT15 [YDL245C] or HXT7 [YDR342C] or HXT6 [YDR343C] or HXT3 [YDR345C] or HXT13 [YEL069C] or HXT10 [YFL011W] or HXT4 [YHR092C] or HXT1 [YHR094C] or HXT5 [YHR096C] or HXT8 [YJL214W] or HXT9 [YJL219W] or HXT16 [YJR158W] or HXT2 [YMR011W] or HXT17 [YNR072W] or HXT11 [YOL156W]
   Note: equation curated (Issue #332)

15. D-galactose transport (r_1135)
   D-galactose (s_0559) + H+ (s_0796) => D-galactose (s_0558) + H+ (s_0794)  (cytoplasm)
   Genes: HXT10 [YFL011W] or HXT9 [YJL219W] or GAL2 [YLR081W] or HXT14 [YNL318C] or HXT11 [YOL156W]

16. D-mannose transport (r_1139)
   D-mannose (s_0572) + H+ (s_0796) => D-mannose (s_0571) + H+ (s_0794)  (cytoplasm)
   Genes: HXT15 [YDL245C] or HXT7 [YDR342C] or HXT1 [YHR094C] or HXT6 [YDR343C] or HXT3 [YDR345C] or HXT13 [YEL069C] or HXT10 [YFL011W] or HXT5 [YHR096C] or HXT8 [YJL214W] or HXT9 [YJL219W] or HXT16 [YJR158W] or HXT17 [YNR072W] or HXT11 [YOL156W]

17. ethanolamine transport (r_1149)
   ethanolamine (s_0684) <=> ethanolamine (s_0683)  (cytoplasm)
   Genes: HNM1 [YGL077C]

18. folic acid transport (r_1164)
   folate (s_0720) <=> folate (s_0719)  (cytoplasm)

19. glucose transport (r_1166)
   D-glucose (s_0565) => D-glucose (s_0563)  (cytoplasm)
   Genes: HXT15 [YDL245C] or MPH2 [YDL247W] or HXT7 [YDR342C] or HXT6 [YDR343C] or HXT3 [YDR345C] or STL1 [YDR536W] or HXT13 [YEL069C] or HXT10 [YFL011W] or HXT4 [YHR092C] or HXT1 [YHR094C] or HXT5 [YHR096C] or HXT8 [YJL214W] or HXT9 [YJL219W] or HXT16 [YJR158W] or MPH3 [YJR160C] or GAL2 [YLR081W] or HXT2 [YMR011W] or HXT17 [YNR072W] or HXT11 [YOL156W] or CIN10 [YDR387C]

20. glutathione transport (r_1167)
   glutathione (s_0751) => glutathione (s_0750)  (cytoplasm)
   Genes: OPT1 [YJL212C]

21. glycerol transport (r_1171)
   glycerol (s_0766) + H+ (s_0796) => glycerol (s_0765) + H+ (s_0794)  (cytoplasm)
   Genes: STL1 [YDR536W] or GUP1 [YGL084C] or GUP2 [YPL189W]

22. glycine transport (r_1173)
   H+ (s_0796) + L-glycine (s_1004) <=> H+ (s_0794) + L-glycine (s_1003)  (cytoplasm)
   Genes: AGP1 [YCL025C] or GAP1 [YKR039W] or TAT2 [YOL020W] or PUT4 [YOR348C] or DIP5 [YPL265W]

23. guanine transport (r_1176)
   guanine (s_0788) + H+ (s_0796) <=> guanine (s_0787) + H+ (s_0794)  (cytoplasm)
   Genes: FCY2 [YER056C] or FCY21 [YER060W] or FCY22 [YER060W-A]

24. inositol transport (r_1177)
   H+ (s_0796) + myo-inositol (s_1154) => H+ (s_0794) + myo-inositol (s_1153)  (cytoplasm)
   Genes: ITR1 [YDR497C] or ITR2 [YOL103W]

25. iron (II) transport (r_1178)
   iron(2+) (s_0925) => iron(2+) (s_0924)  (cytoplasm)
   Genes: FET4 [YMR319C] or FET3 [YMR058W]

26. isoamyl acetate transport (r_1180)
   isoamyl acetate (s_0927) => isoamyl acetate (s_0928)  (cytoplasm)

27. isobutyl acetate transport (r_1181)
   isobutyl acetate (s_0935) => isobutyl acetate (s_0936)  (cytoplasm)

28. L-alanine transport (r_1183)
   H+ (s_0796) + L-alanine (s_0956) <=> H+ (s_0794) + L-alanine (s_0955)  (cytoplasm)
   Genes: AGP1 [YCL025C] or GAP1 [YKR039W] or PUT4 [YOR348C] or DIP5 [YPL265W]

29. L-arganine transport (r_1184)
   H+ (s_0796) + L-arginine (s_0966) <=> H+ (s_0794) + L-arginine (s_0965)  (cytoplasm)
   Genes: CAN1 [YEL063C] or GAP1 [YKR039W] or ALP1 [YNL270C]

30. L-asparagine transport (r_1186)
   H+ (s_0796) + L-asparagine (s_0970) <=> H+ (s_0794) + L-asparagine (s_0969)  (cytoplasm)
   Genes: AGP1 [YCL025C] or GNP1 [YDR508C] or GAP1 [YKR039W] or DIP5 [YPL265W]

31. L-aspartate transport (r_1190)
   H+ (s_0796) + L-aspartate (s_0974) <=> H+ (s_0794) + L-aspartate (s_0973)  (cytoplasm)
   Genes: AGP3 [YFL055W] or GAP1 [YKR039W] or DIP5 [YPL265W]

32. L-carnitine transport (r_1191)
   (R)-carnitine (s_0022) <=> (R)-carnitine (s_0021)  (cytoplasm)
   Genes: AGP2 [YBR132C]

33. L-cystine transport (r_1192)
   H+ (s_0796) + L-cysteine (s_0982) <=> H+ (s_0794) + L-cysteine (s_0981)  (cytoplasm)
   Genes: BAP2 [YBR068C] or TAT1 [YBR069C] or AGP1 [YCL025C] or BAP3 [YDR046C] or GNP1 [YDR508C] or GAP1 [YKR039W] or TAT2 [YOL020W]

34. L-glutamate transport (r_1196)
   H+ (s_0796) + L-glutamate (s_0992) <=> H+ (s_0794) + L-glutamate (s_0991)  (cytoplasm)
   Genes: AGP1 [YCL025C] or AGP3 [YFL055W] or GAP1 [YKR039W] or DIP5 [YPL265W]

35. L-glutamine transport (r_1199)
   H+ (s_0796) + L-glutamine (s_1000) <=> H+ (s_0794) + L-glutamine (s_0999)  (cytoplasm)
   Genes: AGP1 [YCL025C] or GNP1 [YDR508C] or GAP1 [YKR039W] or DIP5 [YPL265W]

36. L-histidine transport (r_1201)
   H+ (s_0796) + L-histidine (s_1007) <=> H+ (s_0794) + L-histidine (s_1006)  (cytoplasm)
   Genes: TAT1 [YBR069C] or HIP1 [YGR191W] or GAP1 [YKR039W]

37. L-isoleucine transport (r_1205)
   H+ (s_0796) + L-isoleucine (s_1017) <=> H+ (s_0794) + L-isoleucine (s_1016)  (cytoplasm)
   Genes: BAP2 [YBR068C] or TAT1 [YBR069C] or AGP1 [YCL025C] or BAP3 [YDR046C] or GAP1 [YKR039W]

38. L-leucine transport (r_1211)
   H+ (s_0796) + L-leucine (s_1022) <=> H+ (s_0794) + L-leucine (s_1021)  (cytoplasm)
   Genes: BAP2 [YBR068C] or TAT1 [YBR069C] or AGP1 [YCL025C] or BAP3 [YDR046C] or GNP1 [YDR508C] or GAP1 [YKR039W]

39. L-lysine transport (r_1213)
   H+ (s_0796) + L-lysine (s_1026) <=> H+ (s_0794) + L-lysine (s_1025)  (cytoplasm)
   Genes: GAP1 [YKR039W] or LYP1 [YNL268W]

40. L-methionine transport (r_1214)
   H+ (s_0796) + L-methionine (s_1030) <=> H+ (s_0794) + L-methionine (s_1029)  (cytoplasm)
   Genes: BAP2 [YBR068C] or AGP1 [YCL025C] or BAP3 [YDR046C] or GNP1 [YDR508C] or MUP1 [YGR055W] or MUP3 [YHL036W] or GAP1 [YKR039W]

41. L-phenylalanine transport (r_1215)
   H+ (s_0796) + L-phenylalanine (s_1033) <=> H+ (s_0794) + L-phenylalanine (s_1032)  (cytoplasm)
   Genes: BAP2 [YBR068C] or AGP1 [YCL025C] or BAP3 [YDR046C] or GAP1 [YKR039W] or TAT2 [YOL020W]

42. L-proline transport (r_1216)
   H+ (s_0796) + L-proline (s_1036) <=> H+ (s_0794) + L-proline (s_1035)  (cytoplasm)
   Genes: GAP1 [YKR039W] or PUT4 [YOR348C]

43. L-serine transport (r_1217)
   H+ (s_0796) + L-serine (s_1041) <=> H+ (s_0794) + L-serine (s_1039)  (cytoplasm)
   Genes: AGP1 [YCL025C] or GNP1 [YDR508C] or AGP3 [YFL055W] or GAP1 [YKR039W] or DIP5 [YPL265W] or TMS1 [YDR105C]

44. L-threonine transport (r_1218)
   H+ (s_0796) + L-threonine (s_1046) <=> H+ (s_0794) + L-threonine (s_1045)  (cytoplasm)
   Genes: AGP1 [YCL025C] or GNP1 [YDR508C] or GAP1 [YKR039W]

45. L-tryptophan transport (r_1219)
   H+ (s_0796) + L-tryptophan (s_1049) <=> H+ (s_0794) + L-tryptophan (s_1048)  (cytoplasm)
   Genes: BAP2 [YBR068C] or TAT1 [YBR069C] or BAP3 [YDR046C] or GAP1 [YKR039W] or TAT2 [YOL020W]

46. L-tyrosine transport (r_1223)
   H+ (s_0796) + L-tyrosine (s_1052) <=> H+ (s_0794) + L-tyrosine (s_1051)  (cytoplasm)
   Genes: BAP2 [YBR068C] or TAT1 [YBR069C] or AGP1 [YCL025C] or BAP3 [YDR046C] or GAP1 [YKR039W] or TAT2 [YOL020W]

47. L-valine transport (r_1224)
   H+ (s_0796) + L-valine (s_1057) <=> H+ (s_0794) + L-valine (s_1056)  (cytoplasm)
   Genes: BAP2 [YBR068C] or TAT1 [YBR069C] or AGP1 [YCL025C] or BAP3 [YDR046C] or GAP1 [YKR039W]

48. maltose transport (r_1227)
   H+ (s_0796) + maltose (s_1106) => H+ (s_0794) + maltose (s_1105)  (cytoplasm)
   Genes: MAL31 [YBR298C] or MPH2 [YDL247W] or MAL11 [YGR289C] or MPH3 [YJR160C]

49. nicotinate transport (r_1235)
   nicotinate (s_1220) <=> nicotinate (s_1219)  (cytoplasm)
   Genes: TNA1 [YGR260W]

50. phenethyl acetate transport (r_1243)
   phenethyl acetate (s_1316) => phenethyl acetate (s_1317)  (cytoplasm)

51. phosphate transport (r_1244)
   H+ (s_0796) + phosphate (s_1324) <=> H+ (s_0794) + phosphate (s_1322)  (cytoplasm)
   Genes: PHO89 [YBR296C] or PHO87 [YCR037C] or PHO90 [YJL198W] or PHO84 [YML123C] or PHO91 [YNR013C]

52. potassium transport (r_1249)
   H+ (s_0796) + potassium (s_1374) <=> H+ (s_0794) + potassium (s_1373)  (cytoplasm)
   Genes: NHX1 [YDR456W] or TRK1 [YJL129C]

53. putrescine transport (r_1251)
   H+ (s_0794) + putrescine (s_1390) <=> H+ (s_0796) + putrescine (s_1389)  (cytoplasm)
   Genes: TPO1 [YLL028W] or TPO4 [YOR273C]

54. pyridoxine symport (r_1253)
   H+ (s_0796) + pyridoxine (s_1397) <=> H+ (s_0794) + pyridoxine (s_1396)  (cytoplasm)
   Genes: TPN1 [YGL186C]

55. sodium proton antiporter (r_1258)
   H+ (s_0796) + sodium (s_1437) <=> H+ (s_0794) + sodium (s_1438)  (cytoplasm)
   Genes: NHX1 [YDR456W] or NHA1 [YLR138W]

56. spermidine transport (r_1260)
   H+ (s_0794) + spermidine (s_1440) <=> H+ (s_0796) + spermidine (s_1439)  (cytoplasm)
   Genes: AGP2 [YBR132C] or DUR3 [YHL016C] or GAP1 [YKR039W] or TPO1 [YLL028W] or TPO4 [YOR273C] or SAM3 [YPL274W]

57. spermine transport (r_1262)
   H+ (s_0794) + spermine (s_1443) <=> H+ (s_0796) + spermine (s_1442)  (cytoplasm)
   Genes: TPO2 [YGR138C] or TPO1 [YLL028W] or TPO4 [YOR273C] or TPO3 [YPR156C]

58. sulfate uniport (r_1266)
   sulphate (s_1468) => sulphate (s_1467)  (cytoplasm)
   Genes: SUL1 [YBR294W] or SUL2 [YLR092W]

59. taurine transport (r_1268)
   taurine (s_1471) <=> taurine (s_1472)  (cytoplasm)

60. thiamine transport (r_1270)
   H+ (s_0796) + thiamine (s_1490) => H+ (s_0794) + thiamine (s_1489)  (cytoplasm)
   Genes: THI7 [YLR237W] or NRT1 [YOR071C] or THI72 [YOR192C]
   Note: MetaNetX ID curated (PR #220)

61. water diffusion (r_1277)
   H2O (s_0805) <=> H2O (s_0803)  (cytoplasm)
   Genes: AQY2 [YLL052C] or AQY1 [YPR192W]

62. 2-isopropylmalate transport (r_1573)
   2-isopropylmalate (s_0162) <=> 2-isopropylmalate (s_0163)  (cytoplasm)

63. 2-methyl-1-butanol transport (r_1575)
   2-methylbutanol (s_0169) <=> 2-methylbutanol (s_0170)  (cytoplasm)

64. 2-methylbutanal transport (r_1578)
   2-methylbutanal (s_0166) <=> 2-methylbutanal (s_0167)  (cytoplasm)

65. 2-methylpropanal transport (r_1582)
   isobutyraldehyde (s_0937) <=> isobutyraldehyde (s_0938)  (cytoplasm)

66. 2-phenylethanol transport (r_1590)
   2-phenylethanol (s_0186) <=> 2-phenylethanol (s_0185)  (cytoplasm)

67. 3-methyl-oxopentanoate trasport (r_1597)
   (S)-3-methyl-2-oxopentanoate (s_0058) <=> (S)-3-methyl-2-oxopentanoate (s_0056)  (cytoplasm)

68. 3-methylbutanal transport (r_1599)
   3-methylbutanal (s_0234) <=> 3-methylbutanal (s_0235)  (cytoplasm)
   Note: MetaNetX ID curated (PR #220)

69. 4-aminobenzoate transport (r_1605)
   4-aminobenzoate (s_0271) <=> 4-aminobenzoate (s_0272)  (cytoplasm)

70. 7,8-diaminononanoate transport (r_1628)
   7,8-diaminononanoate (s_0342) <=> 7,8-diaminononanoate (s_0341)  (cytoplasm)

71. acetaldehyde transport (r_1633)
   acetaldehyde (s_0360) <=> acetaldehyde (s_0359)  (cytoplasm)

72. citrate transport (r_1686)
   citrate (s_0523) <=> citrate (s_0522)  (cytoplasm)

73. CO2 transport (r_1697)
   CO2 (s_0456) <=> CO2 (s_0458)  (cytoplasm)

74. D-glucosamine 6-phosphate uniport (r_1713)
   alpha-D-glucosamine 6-phosphate (s_0413) <=> alpha-D-glucosamine 6-phosphate (s_0412)  (cytoplasm)

75. deoxyadenosine transport (r_1728)
   2'-deoxyadenosine (s_0133) => 2'-deoxyadenosine (s_0132)  (cytoplasm)

76. deoxycytidine transport (r_1731)
   deoxycytidine (s_0611) => deoxycytidine (s_0610)  (cytoplasm)

77. deoxyguanosine transport (r_1732)
   2'-deoxyguanosine (s_0135) => 2'-deoxyguanosine (s_0134)  (cytoplasm)

78. deoxyinosine transport (r_1733)
   2'-deoxyinosine (s_0137) => 2'-deoxyinosine (s_0136)  (cytoplasm)

79. dTTP uniport (r_1750)
   dTTP (s_0651) <=> dTTP (s_0650)  (cytoplasm)

80. ethanol transport (r_1762)
   ethanol (s_0680) <=> ethanol (s_0681)  (cytoplasm)

81. myristate (n-C14:0) transport (r_1777)
   myristate (s_1163) <=> myristate (s_1161)  (cytoplasm)

82. formate transport (r_1796)
   fumarate (s_0726) <=> fumarate (s_0725)  (cytoplasm)

83. glycoaldehyde transport (r_1813)
   glycolaldehyde (s_0776) <=> glycolaldehyde (s_0775)  (cytoplasm)

84. guanosine transport (r_1823)
   guanosine (s_0791) => guanosine (s_0790)  (cytoplasm)

85. H+ diffusion (r_1824)
   H+ (s_0796) => H+ (s_0794)  (cytoplasm)

86. hypoxanthine transport (r_1842)
   hypoxanthine (s_0844) <=> hypoxanthine (s_0843)  (cytoplasm)

87. indole-3-acetaldehyde transport (r_1845)
   indol-3-ylacetaldehyde (s_0850) <=> indol-3-ylacetaldehyde (s_0851)  (cytoplasm)

88. inosine transport (r_1848)
   inosine (s_0857) => inosine (s_0856)  (cytoplasm)

89. isoamyl alcohol transport (r_1863)
   isoamylol (s_0929) <=> isoamylol (s_0930)  (cytoplasm)

90. isobutyl alcohol transport (r_1868)
   isobutanol (s_0932) <=> isobutanol (s_0933)  (cytoplasm)

91. L-arabinitol transport (r_1876)
   L-arabinitol (s_0962) <=> L-arabinitol (s_0961)  (cytoplasm)

92. L-homoserine transport (r_1895)
   L-homoserine (s_1015) <=> L-homoserine (s_1014)  (cytoplasm)

93. L-malate transport (r_1901)
   (S)-malate (s_0067) <=> (S)-malate (s_0066)  (cytoplasm)

94. alpha-ketoglutarate/malate transporter (r_1652)
   (S)-malate (s_0067) + 2-oxoglutarate (s_0180) <=> (S)-malate (s_0066) + 2-oxoglutarate (s_0181)  (cytoplasm)

95. 2-oxoglutarate transport (r_1588)
   2-oxoglutarate (s_0181) <=> 2-oxoglutarate (s_0180)  (cytoplasm)

96. L-sorbose transport (r_1910)
   L-sorbose (s_1044) <=> L-sorbose (s_1043)  (cytoplasm)
   Genes: HXT15 [YDL245C] or HXT7 [YDR342C] or HXT6 [YDR343C] or HXT3 [YDR345C] or HXT13 [YEL069C] or HXT10 [YFL011W] or HXT4 [YHR092C] or HXT5 [YHR096C] or HXT8 [YJL214W] or HXT9 [YJL219W] or HXT16 [YJR158W] or HXT17 [YNR072W] or HXT11 [YOL156W]

97. NMN transport (r_1972)
   NMN (s_1225) => NMN (s_1224)  (cytoplasm)

98. O2 transport (r_1979)
   oxygen (s_1277) <=> oxygen (s_1275)  (cytoplasm)

99. oxaloacetate transport (r_1988)
   oxaloacetate (s_1271) <=> oxaloacetate (s_1272)  (cytoplasm)

100. oxidized glutathione uniport (r_1990)
   glutathione disulfide (s_0755) => glutathione disulfide (s_0754)  (cytoplasm)
   Genes: OPT1 [YJL212C]

101. PAP uniport (r_1998)
   adenosine 3',5'-bismonophosphate (s_0391) <=> adenosine 3',5'-bismonophosphate (s_0390)  (cytoplasm)

102. phenylacetaldehyde transport (r_2002)
   phenylacetaldehyde (s_1318) <=> phenylacetaldehyde (s_1319)  (cytoplasm)

103. succinate transport (r_2057)
   succinate (s_1459) <=> succinate (s_1458)  (cytoplasm)

104. thymidine transport (r_2075)
   thymidine (s_1494) <=> thymidine (s_1493)  (cytoplasm)

105. tryptophol transport (r_2084)
   tryptophol (s_1529) <=> tryptophol (s_1530)  (cytoplasm)

106. xanthine transport (r_2101)
   9H-xanthine (s_0358) <=> 9H-xanthine (s_0357)  (cytoplasm)

107. xanthosine transport (r_2103)
   xanthosine (s_1564) => xanthosine (s_1563)  (cytoplasm)

108. 14-demethyllanosterol transport (r_2136)
   14-demethyllanosterol (s_2766) <=> 14-demethyllanosterol (s_0122)  (cytoplasm)

109. ergosta-5,7,22,24(28)-tetraen-3beta-ol transport (r_2139)
   ergosta-5,7,22,24(28)-tetraen-3beta-ol (s_2768) <=> ergosta-5,7,22,24(28)-tetraen-3beta-ol (s_0662)  (cytoplasm)

110. octanoate (n-C8:0) transport (r_2184)
   octanoate (s_1250) <=> octanoate (s_1248)  (cytoplasm)

111. decanoate (n-C10:0) transport (r_2185)
   decanoate (s_0597) <=> decanoate (s_0595)  (cytoplasm)

112. Sodium transport ATPase 5 (EC 3.6.3.7) (r_4224)
   ATP + H2O + sodium => ADP + H+ + phosphate + sodium  (cytoplasm)
   Genes: ENA5 [YDR038C] or ENA2 [YDR039C] or ENA1 [YDR040C]
   Note: added after new annotation (PR #142)

113. glycerol 2-phosphate(2-) transport (r_4341)
   glycerol 2-phosphate(2-) (s_4063) <=> glycerol 2-phosphate(2-) (s_4062)  (cytoplasm)

114. L-Threonine phosphate transport in via proton symport (r_4343)
   H+ (s_0796) + O-phospho-L-threonine (s_4065) <=> H+ (s_0794) + O-phospho-L-threonine (s_4064)  (cytoplasm)

115. Guanosine transport via proton symport (r_4346)
   H+ (s_0796) + guanosine 2'-monophosphate (s_4067) <=> H+ (s_0794) + guanosine 2'-monophosphate (s_4066)  (cytoplasm)
   Note: added after the Biolog update (PR #149); guanosine 2'-monophosphate_P Source

116. Guanosine transport via proton symport(for 3'-GMP) (r_4348)
   H+ (s_0796) + 3'-GMP (s_4069) <=> H+ (s_0794) + 3'-GMP (s_4068)  (cytoplasm)
   Note: added after the Biolog update (PR #149); 3'-GMP_P Source

117. 2-Phosphoglycolate transport in/out via proton symport (r_4349)
   H+ (s_0796) + 2-phosphoglycolate (s_4070) <=> H+ (s_0794) + 2-phosphoglycolate (s_4071)  (cytoplasm)

118. cysteamine S-phosphate transport via proton symport (r_4352)
   cysteamine S-phosphate (s_4075) <=> cysteamine S-phosphate (s_4072)  (cytoplasm)
   Note: added after the Biolog update (PR #149); cysteamine S-phosphate_P Source

119. 2-aminobutyrate transport (r_4356)
   H+ (s_0796) + 2-aminobutanoate (s_4080) <=> H+ (s_0794) + 2-aminobutanoate (s_4079)  (cytoplasm)
   Note: added after the Biolog update (PR #149); 2-aminobutanoate_N Source

120. Uridine 2'-phosphate transport in via proton symport (r_4358)
   H+ (s_0796) + uridine 2'-phosphate (s_4082) <=> H+ (s_0794) + uridine 2'-phosphate (s_4081)  (cytoplasm)

121. 3'-UMP transport in via proton symport (r_4360)
   H+ (s_0796) + 3'-UMP (s_4084) <=> H+ (s_0794) + 3'-UMP (s_4083)  (cytoplasm)

122. Gly-Met transport via proton symport (r_4361)
   H+ (s_0796) + Gly-Met (s_4085) <=> H+ (s_0794) + Gly-Met (s_4086)  (cytoplasm)
   Genes: DAL5 [YJR152W] or PTR2 [YKR093W]

123. N-phosphocreatine transport (r_4364)
   H+ (s_0796) + N-phosphocreatine (s_4090) <=> H+ (s_0794) + N-phosphocreatine (s_4088)  (cytoplasm)
   Note: added after the Biolog update (PR #149); N-phosphocreatine_P Source

124. creatinine transport (r_4365)
   H+ (s_0796) + creatinine (s_4091) <=> H+ (s_0794) + creatinine (s_4089)  (cytoplasm)
   Note: added after the Biolog update (PR #149); N-phosphocreatine_P Source

125. L-arginine phosphate transport in/out via proton symport (r_4367)
   H+ (s_0796) + N(omega)-phospho-L-arginine (s_4093) <=> H+ (s_0794) + N(omega)-phospho-L-arginine (s_4092)  (cytoplasm)

126. Tripolyphosphate transport in via proton symport (r_4369)
   H+ (s_0796) + triphosphate (s_4099) <=> H+ (s_0794) + triphosphate (s_4098)  (cytoplasm)

127. Cytidine- 2'- Monophosphate transport in via proton symport (r_4371)
   H+ (s_0796) + cytidine 2'-phosphate (s_4101) <=> H+ (s_0794) + cytidine 2'-phosphate (s_4100)  (cytoplasm)

128. 2',3'-Cyclic UMP transport in via proton symport (r_4373)
   H+ (s_0796) + 2',3'-cyclic UMP (s_4103) <=> H+ (s_0794) + 2',3'-cyclic UMP (s_4102)  (cytoplasm)

129. 3-Sulfino-L-alanine transport via proton antiport (r_4375)
   H+ (s_0796) + 3-sulfino-L-alanine (s_4105) <=> H+ (s_0794) + 3-sulfino-L-alanine (s_4104)  (cytoplasm)

130. 3AMP transport via diffusion (extracellular to periplasm) (r_4377)
   3'-AMP (s_4107) <=> 3'-AMP (s_4106)  (cytoplasm)

131. Palatinose transport in via proton symport (r_4379)
   H+ (s_0796) + 6-O-alpha-D-glucopyranosyl-D-fructofuranose (s_4109) <=> H+ (s_0794) + 6-O-alpha-D-glucopyranosyl-D-fructofuranose (s_4108)  (cytoplasm)

132. Acetylcysteine transport via proton symport (r_4381)
   H+ (s_0796) + N-acetyl-L-cysteine (s_4111) <=> H+ (s_0794) + N-acetyl-L-cysteine (s_4110)  (cytoplasm)

133. etrathionate transport via diffusion (r_4383)
   tetrathionate (s_4114) <=> tetrathionate (s_4112)  (cytoplasm)

134. 5-Dehydro-D-gluconate transport via proton symport (r_4385)
   H+ (s_0796) + 5-dehydro-D-gluconate (s_4118) <=> H+ (s_0794) + 5-dehydro-D-gluconate (s_4117)  (cytoplasm)

135. ala-L-asp-L transport via proton symport (r_4387)
   H+ (s_0796) + Ala-Asp (s_4119) <=> H+ (s_0794) + Ala-Asp (s_4120)  (cytoplasm)
   Genes: DAL5 [YJR152W] or PTR2 [YKR093W]

136. 2',3'-Cyclic CMP transport in via proton symport (r_4389)
   H+ (s_0796) + 2',3'-cyclic CMP (s_4127) <=> H+ (s_0794) + 2',3'-cyclic CMP (s_4126)  (cytoplasm)

137. Methanol diffusion (r_4391)
   methanol (s_4123) => methanol (s_4124)  (cytoplasm)

138. alpha-Methyl-D-glucoside transport via proton symport (r_4392)
   H+ (s_0796) + methyl alpha-D-glucopyranoside (s_4125) <=> H+ (s_0794) + methyl alpha-D-glucopyranoside (s_4122)  (cytoplasm)

139. D-tagatose uptake via diffusion (r_4395)
   D-tagatose (s_4130) <=> D-tagatose (s_4128)  (cytoplasm)
   Genes: HXT15 [YDL245C] or HXT7 [YDR342C] or HXT6 [YDR343C] or HXT3 [YDR345C] or HXT13 [YEL069C] or HXT10 [YFL011W] or HXT4 [YHR092C] or HXT1 [YHR094C] or HXT5 [YHR096C] or HXT8 [YJL214W] or HXT9 [YJL219W] or HXT16 [YJR158W] or HXT2 [YMR011W] or HXT17 [YNR072W] or HXT11 [YOL156W]
   Note: added after the Biolog update (PR #149); D-tagatose_C Source

140. Ala-Gln transport via proton symport (r_4398)
   H+ (s_0796) + Ala-Gln (s_4034) <=> H+ (s_0794) + Ala-Gln (s_4035)  (cytoplasm)
   Genes: DAL5 [YJR152W] or PTR2 [YKR093W]

141. Ala-Thr transport via proton symport (extracellular to cytosol) (r_4402)
   H+ (s_0796) + Ala-Thr (s_4040) <=> H+ (s_0794) + Ala-Thr (s_4041)  (cytoplasm)
   Genes: DAL5 [YJR152W] or PTR2 [YKR093W]
   Note: added after the Biolog update (PR #149); Ala-Thr_N Source

142. Gly-Asn transport via proton symport (extracellular to cytosol) (r_4404)
   H+ (s_0796) + Gly-Asn (s_4053) <=> H+ (s_0794) + Gly-Asn (s_4054)  (cytoplasm)
   Genes: DAL5 [YJR152W] or PTR2 [YKR093W]
   Note: added after the Biolog update (PR #149); Gly-Asn_N Source

143. glycerol 1-phosphate transport (r_4405)
   glycerol 1-phosphate (s_4049) <=> glycerol 1-phosphate (s_4048)  (cytoplasm)
   Note: added after the Biolog update (PR #149); glycerol 1-phosphate_P Source

144. D-O-Phosphoserine transport in/out via proton symport (r_4406)
   H+ (s_0796) + O-phosphonatooxy-D-serine(2-) (s_4078) <=> H+ (s_0794) + O-phosphonatooxy-D-serine(2-) (s_4077)  (cytoplasm)

145. L-alanyl-L-glutamate transport in via proton symport (r_4408)
   H+ (s_0796) + Ala-Glu (s_4037) <=> H+ (s_0794) + Ala-Glu (s_4038)  (cytoplasm)
   Genes: DAL5 [YJR152W] or PTR2 [YKR093W]

146. L-Cysteate transport via proton symport (r_4419)
   H+ (s_0796) + L-cysteate (s_4139) <=> H+ (s_0794) + L-cysteate (s_4138)  (cytoplasm)

147. 2-Hydroxyethanesulfonate transport via proton symport (r_4421)
   H+ (s_0796) + 2-hydroxyethane-1-sulfonate (s_4116) <=> H+ (s_0794) + 2-hydroxyethane-1-sulfonate (s_4115)  (cytoplasm)

148. 3-Oxalomalate transport via proton symport (r_4422)
   H+ (s_0796) + 3-oxalomalate(3-) (s_4137) <=> H+ (s_0794) + 3-oxalomalate(3-) (s_4136)  (cytoplasm)

149. Gly-Gln transport via proton symport (r_4424)
   H+ (s_0796) + Gly-Gln (s_4056) <=> H+ (s_0794) + Gly-Gln (s_4057)  (cytoplasm)
   Genes: DAL5 [YJR152W] or PTR2 [YKR093W]

150. N-Acetylmethionine transport via proton symport (r_4427)
   H+ (s_0796) + N(alpha)-acetyl-L-methionine (s_4135) <=> H+ (s_0794) + N(alpha)-acetyl-L-methionine (s_4134)  (cytoplasm)

151. Phosphotyrosine transport via proton symport (r_4428)
   H+ (s_0796) + O(4)-phospho-L-tyrosine (s_4097) <=> H+ (s_0794) + O(4)-phospho-L-tyrosine (s_4096)  (cytoplasm)

152. Ala-His transport via proton symport (r_4429)
   H+ (s_0796) + Ala-His (s_4050) <=> H+ (s_0794) + Ala-His (s_4051)  (cytoplasm)
   Genes: DAL5 [YJR152W] or PTR2 [YKR093W]

153. thymidine 3-monophosphate transport (r_4433)
   thymidine 3'-monophosphate (s_4045) <=> thymidine 3'-monophosphate (s_4044)  (cytoplasm)
   Note: added after the Biolog update (PR #149); thymidine 3'-monophosphate_P Source

154. thymidine 5-monophosphate transport (r_4434)
   thymidine 5'-monophosphate (s_4047) <=> thymidine 5'-monophosphate (s_4046)  (cytoplasm)
   Note: added after the Biolog update (PR #149); thymidine 5'-monophosphate_P Source

155. Gly-Glu transport via proton symport (extracellular to cytosol) (r_4437)
   H+ (s_0796) + Gly-Glu (s_4059) <=> H+ (s_0794) + Gly-Glu (s_4060)  (cytoplasm)
   Genes: DAL5 [YJR152W] or PTR2 [YKR093W]
   Note: added after the Biolog update (PR #149); Gly-Glu_N Source

156. 23cGMP transport via diffusion (extracellular to periplasm) (r_4443)
   2',3'-cyclic GMP (s_4095) <=> 2',3'-cyclic GMP (s_4094)  (cytoplasm)

157. D-Glycerate 2-phosphate transport in/out via proton symport (r_4444)
   H+ (s_0796) + 2-phospho-D-glyceric acid (s_4141) <=> 2-phospho-D-glyceric acid (s_0188) + H+ (s_0794)  (cytoplasm)

158. 3-Phospho-D-glycerate transport in/out via proton symport (r_4445)
   H+ (s_0796) + 3-phosphonato-D-glycerate(3-) (s_4142) <=> 3-phosphonato-D-glycerate(3-) (s_0260) + H+ (s_0794)  (cytoplasm)

159. D-glucose 1-phosphate transport via diffusion (r_4446)
   D-glucose 1-phosphate (s_4145) <=> D-glucose 1-phosphate (s_0567)  (cytoplasm)

160. carbamoyl phosphate nuclear transport via diffusion (r_4447)
   carbamoyl phosphate (s_4146) <=> carbamoyl phosphate (s_0455)  (cytoplasm)

161. Met-Ala transport via proton symport (extracellular to cytosol) (r_4448)
   H+ (s_0796) + Met-Ala (s_4143) <=> H+ (s_0794) + Met-Ala (s_4144)  (cytoplasm)
   Genes: DAL5 [YJR152W] or PTR2 [YKR093W]
   Note: added after the Biolog update (PR #149); Met-Ala_N Source

162. O-Phospho-L-serine transport in via proton symport (r_4450)
   H+ (s_0796) + 3-phospho-serine (s_4147) <=> 3-phospho-serine (s_0259) + H+ (s_0794)  (cytoplasm)

163. GMP transport via proton symport (r_4451)
   H+ (s_0796) + GMP (s_4148) <=> GMP (s_0782) + H+ (s_0794)  (cytoplasm)

164. myo-inositol phosphate transport via diffusion (extracellular to periplasm) (r_4452)
   myo-inositol hexakisphosphate (s_4149) <=> myo-inositol hexakisphosphate (s_1158)  (cytoplasm)

165. D-glucose 6-phosphate transport (r_4453)
   D-glucose 6-phosphate (s_4150) <=> D-glucose 6-phosphate (s_0568)  (cytoplasm)

166. UMP transport (r_4454)
   UMP (s_4151) <=> UMP (s_1545)  (cytoplasm)

167. Phosphoenolpyruvate transport in via proton symport (r_4455)
   H+ (s_0796) + phosphoenolpyruvate (s_4152) <=> H+ (s_0794) + phosphoenolpyruvate (s_1360)  (cytoplasm)

168. Mannose 6-phosphate transport via diffusion (extracellular to periplasm) (r_4456)
   D-mannose 6-phosphate (s_4153) <=> D-mannose 6-phosphate (s_0574)  (cytoplasm)

169. 6-Phospho-D-gluconate transport in/out via proton symport (r_4458)
   H+ (s_0796) + 6-phospho-D-gluconate (s_4155) <=> 6-phospho-D-gluconate (s_0340) + H+ (s_0794)  (cytoplasm)

170. MAN1P transport in/out via proton symport (r_4459)
   H+ (s_0796) + D-mannose 1-phosphate (s_4156) <=> D-mannose 1-phosphate (s_0573) + H+ (s_0794)  (cytoplasm)

171. Pyrophosphate transport in via proton symport (r_4460)
   2 H+ (s_0796) + diphosphate (s_4157) <=> diphosphate (s_0633) + 2 H+ (s_0794)  (cytoplasm)

172. Choline phosphate intracellular transport (r_4461)
   choline phosphate (s_4158) <=> choline phosphate (s_0514)  (cytoplasm)
   Note: added after the Biolog update (PR #149); choline phosphate_P Source

173. thiosulfate transport (r_4462)
   thiosulfate (s_4159) <=> thiosulfate (s_4113)  (cytoplasm)

174. AMP transport in/out via proton symport (r_4463)
   H+ (s_0796) + AMP (s_4160) <=> AMP (s_0423) + H+ (s_0794)  (cytoplasm)

175. 23cAMP transport via diffusion (extracellular to periplasm) (r_4464)
   2',3'-cyclic AMP (s_4161) <=> 2',3'-cyclic AMP (s_0131)  (cytoplasm)

176. Adenosine- 2'-Monophosphate transport in via proton symport (r_4465)
   H+ (s_0796) + adenosine 2'-phosphate (s_4162) <=> adenosine 2'-phosphate (s_0389) + H+ (s_0794)  (cytoplasm)

177. CMP transport in/out via proton symport (r_4466)
   H+ (s_0796) + CMP (s_4163) <=> CMP (s_0526) + H+ (s_0794)  (cytoplasm)

178. D-glucosamine transport via diffusion (extracellular to periplasm) (r_4467)
   D-Glucosamine (s_4164) <=> D-Glucosamine (s_3953)  (cytoplasm)

179. Dihydroxyacetone transport via facilitated diffusion (r_4470)
   glycerone (s_4167) <=> glycerone (s_0771)  (cytoplasm)

180. Ala-Leu transport via proton symport (extracellular to cytosol) (r_4471)
   H+ (s_0796) + Ala-Leu (s_4168) <=> H+ (s_0794) + Ala-Leu (s_4169)  (cytoplasm)
   Genes: DAL5 [YJR152W] or PTR2 [YKR093W]
   Note: added after the Biolog update (PR #149); Ala-Leu_N Source

181. L-alanylglycine transport via proton antiport (r_4473)
   H+ (s_0796) + Ala-Gly (s_4170) <=> H+ (s_0794) + Ala-Gly (s_4171)  (cytoplasm)
   Genes: DAL5 [YJR152W] or PTR2 [YKR093W]

182. N-acetyl-L-glutamate transport (r_4475)
   N-acetyl-L-glutamate (s_4172) <=> N-acetyl-L-glutamate (s_4173)  (cytoplasm)
   Note: added after the Biolog update (PR #149); N-acetyl-L-glutamate_N Source

183. Lipoamide transport via proton symport (r_4477)
   H+ (s_0796) + lipoamide (s_4174) <=> H+ (s_0794) + lipoamide (s_4175)  (cytoplasm)

184. L-methionine S-oxide transport via diffusion (extracellular) (r_4478)
   L-Methionine S-oxide (s_4176) <=> L-Methionine S-oxide (s_3837)  (cytoplasm)

185. Cysteamine transport via proton antiport (r_4480)
   H+ (s_0796) + cysteamine (s_4074) <=> H+ (s_0794) + cysteamine (s_4073)  (cytoplasm)

186. Ca(2+) transport (r_4587)
   H+ (s_0796) + Ca(2+) (s_4199) <=> H+ (s_0794) + Ca(2+) (s_3880)  (cytoplasm)
   Genes: SMF1 [YOL122C]
   Note: added for BiomassUpdate (PR #174)

187. chloride transport (r_4588)
   chloride (s_4200) <=> chloride (s_3778)  (cytoplasm)
   Genes: BOR1 [YNL275W]
   Note: added for BiomassUpdate (PR #174)

188. Cu2(+) transport (r_4589)
   H+ (s_0796) + Cu2(+) (s_4201) <=> H+ (s_0794) + Cu2(+) (s_4019)  (cytoplasm)
   Genes: SMF1 [YOL122C]
   Note: added for BiomassUpdate (PR #174)

189. Mn(2+) transport (r_4590)
   H+ (s_0796) + Mn(2+) (s_4202) <=> H+ (s_0794) + Mn(2+) (s_3801)  (cytoplasm)
   Genes: ALR1 [YOL130W]
   Note: added for BiomassUpdate (PR #174)

190. Zn(2+) transport (r_4591)
   H+ (s_0796) + Zn(2+) (s_4203) <=> H+ (s_0794) + Zn(2+) (s_3822)  (cytoplasm)
   Genes: ZRT1 [YGL255W] or ZRT2 [YLR130C]
   Note: added for BiomassUpdate (PR #174)

191. Mg(2+) transport (r_4592)
   H+ (s_0796) + Mg(2+) (s_4204) <=> H+ (s_0794) + Mg(2+) (s_4013)  (cytoplasm)
   Genes: HIP1 [YGR191W] or ALR1 [YOL130W]
   Note: added for BiomassUpdate (PR #174)

192. ethyl hexanoate transport (r_4639)
   ethyl hexanoate (s_4221) <=> ethyl hexanoate (s_4226)  (cytoplasm)
   Note: added for FA ester pathways (PR #190)

193. ethyl octanoate transport (r_4640)
   ethyl octanoate (s_4222) <=> ethyl octanoate (s_4227)  (cytoplasm)
   Note: added for FA ester pathways (PR #190)

194. ethyl butanoate transport (r_4641)
   ethyl butanoate (s_4223) <=> ethyl butanoate (s_4228)  (cytoplasm)
   Note: added for FA ester pathways (PR #190)

195. hexyl acetate transport (r_4642)
   hexyl acetate (s_4224) => hexyl acetate (s_4229)  (cytoplasm)
   Note: added for FA ester pathways (PR #190)

196. ethyl decanoate transport (r_4643)
   ethyl decanoate (s_4225) => ethyl decanoate (s_4230)  (cytoplasm)
   Note: added for FA ester pathways (PR #190)

197. propanal transport, cytosol (r_4656)
   propanal (s_4232) <=> propanal (s_4236)  (cytoplasm)
   Note: added for FA ester pathways (PR #190)

198. 1-propyl alcohol transport, cytosol (r_4657)
   propanol (s_4233) <=> propanol (s_4237)  (cytoplasm)
   Note: added for FA ester pathways (PR #190)

199. methional transport, cytosol (r_4665)
   methional (s_4238) <=> methional (s_4242)  (cytoplasm)
   Note: added for FA ester pathways (PR #190)

200. methionol transport, cytosol (r_4666)
   methionol (s_4239) <=> methionol (s_4243)  (cytoplasm)
   Note: added for FA ester pathways (PR #190)

201. (4-hydroxyphenyl)acetaldehyde transport, cytosol (r_4674)
   (4-hydroxyphenyl)acetaldehyde (s_4244) <=> (4-hydroxyphenyl)acetaldehyde (s_4248)  (cytoplasm)
   Note: added for FA ester pathways (PR #190)

202. tyrosol transport, cytosol (r_4675)
   tyrosol (s_4245) <=> tyrosol (s_4249)  (cytoplasm)
   Note: added for FA ester pathways (PR #190)

203. tyrosyl acetate transport (r_4688)
   tyrosyl acetate (s_4254) => tyrosyl acetate (s_4255)  (cytoplasm)
   Note: added for FA ester pathways (PR #190)

204. methionyl acetate transport (r_4691)
   methionyl acetate (s_4256) => methionyl acetate (s_4257)  (cytoplasm)
   Note: added for FA ester pathways (PR #190)

205. propyl acetate transport (r_4694)
   propyl acetate (s_4258) => propyl acetate (s_4259)  (cytoplasm)
   Note: added for FA ester pathways (PR #190)

206. ethyl-(2S)-lactate transport (r_4726)
   ethyl (2S)-lactate (s_4271) <=> ethyl (2S)-lactate (s_4270)  (cytoplasm)
   Note: Volatile esters and polyphosphate curation (PR #337)

207. ethyl-(2R)-lactate transport (r_4728)
   ethyl (2R)-lactate (s_4273) <=> ethyl (2R)-lactate (s_4272)  (cytoplasm)
   Note: Volatile esters and polyphosphate curation (PR #337)

208. diethyl-succinate transport (r_4730)
   diethyl succinate (s_4274) <=> diethyl succinate (s_4275)  (cytoplasm)
   Note: Volatile esters and polyphosphate curation (PR #337)

209. monoethyl-succinate transport (r_4732)
   monoethyl succinate (s_4276) <=> monoethyl succinate (s_4277)  (cytoplasm)
   Note: Volatile esters and polyphosphate curation (PR #337)

210. ethyl-benzoate transport (r_4734)
   ethyl benzoate (s_4278) <=> ethyl benzoate (s_4279)  (cytoplasm)
   Note: Volatile esters and polyphosphate curation (PR #337)

211. ethyl-pyruvate transport (r_4736)
   ethyl pyruvate (s_4280) <=> ethyl pyruvate (s_4281)  (cytoplasm)
   Note: Volatile esters and polyphosphate curation (PR #337)

212. benzyl-acetate transport (r_4738)
   benzyl acetate (s_4288) <=> benzyl acetate (s_4289)  (cytoplasm)
   Note: Volatile esters and polyphosphate curation (PR #337)

213. ethyl-isobutyrate transport (r_4740)
   ethyl isobutyrate (s_4286) <=> ethyl isobutyrate (s_4287)  (cytoplasm)
   Note: Volatile esters and polyphosphate curation (PR #337)

214. ethyl-2-methylbutyrate transport (r_4742)
   ethyl 2-methylbutyrate (s_4283) <=> ethyl 2-methylbutyrate (s_4284)  (cytoplasm)
   Note: Volatile esters and polyphosphate curation (PR #337)

215. choline transport (r_1125)
   choline (s_0513) + H+ (s_0796) => choline (s_0512) + H+ (s_0794)  (cytoplasm)
   Genes: HNM1 [YGL077C]

216. Protein PNS1 (pH nine-sensitive protein 1) (r_4332)
   choline (s_0512) <=> choline (s_0513)  (cytoplasm)
   Genes: PNS1 [YOR161C]
   Note: added after new annotation (PR #142)

Genes: PMP1, PMP2, PMA1, PMA2, YND1, UGA4, PUT4, FCY2, FCY21, FCY22, FUN26, ATO3, MEP1, MEP2, MEP3, VHT1, HNM1, TPN1, HXT15, HXT7, HXT6, HXT3, HXT13, HXT10, HXT4, HXT1, HXT5, HXT8, HXT9, HXT16, HXT2, HXT17, HXT11, GAL2, HXT14, MPH2, STL1, MPH3, CIN10, OPT1, GUP1, GUP2, AGP1, GAP1, TAT2, DIP5, ITR1, ITR2, FET4, FET3, CAN1, ALP1, GNP1, AGP3, AGP2, BAP2, TAT1, BAP3, HIP1, LYP1, MUP1, MUP3, TMS1, MAL31, MAL11, TNA1, PHO89, PHO87, PHO90, PHO84, PHO91, NHX1, TRK1, TPO1, TPO4, NHA1, DUR3, SAM3, TPO2, TPO3, SUL1, SUL2, THI7, NRT1, THI72, AQY2, AQY1, ENA5, ENA2, ENA1, PNS1, DAL5, PTR2, SMF1, BOR1, ALR1, ZRT1, ZRT2